palmitate biosynthesis II (type II fatty acid synthase) in an organism or community that the file does not name
Subsystem of GCA_001077535.2 (dienerlab/2026_strain_course), a genome-scale metabolic model of an organism or community that the file does not name. It holds 114 reactions and 9 genes.

reaction | equation | compartment | EC | gene rule | PMID
rxn00873_c0: Butanoate:CoA ligase (AMP-forming) | ATP + CoA + Butyrate -> PPi + H+ + AMP + Butyryl-CoA | cytosol | 6.2.1.2, 6.2.1.3 | - | -
rxn00947_c0: Palmitate:CoA ligase (AMP-forming) | ATP + CoA + Palmitate -> PPi + H+ + AMP + Palmitoyl-CoA | cytosol | 6.2.1.2, 6.2.1.3 | - | -
rxn05247_c0: FACOAL140(ISO) | ATP + CoA + fa1 -> PPi + AMP + fa1coa | cytosol | 6.2.1.2, 6.2.1.3 | - | -
rxn05248_c0: FACOAL150(anteiso) | ATP + CoA + fa4 -> PPi + AMP + fa4coa | cytosol | 6.2.1.2, 6.2.1.3 | - | -
rxn05249_c0: FACOAL150(ISO) | ATP + CoA + fa3 -> PPi + AMP + fa3coa | cytosol | 6.2.1.2, 6.2.1.3 | - | -
rxn05250_c0: FACOAL160(ISO) | ATP + CoA + fa6 -> PPi + AMP + fa6coa | cytosol | 6.2.1.2, 6.2.1.3 | - | -
rxn05251_c0: FACOAL170(anteiso) | ATP + CoA + fa12 -> PPi + AMP + fa12coa | cytosol | 6.2.1.2, 6.2.1.3 | - | -
rxn05252_c0: FACOAL170(ISO) | ATP + CoA + fa11 -> PPi + AMP + fa11coa | cytosol | 6.2.1.2, 6.2.1.3 | - | -
rxn05324_c0: Dodecanoyl-[acyl-carrier protein]:malonyl-CoA C-acyltransferase(decarboxylating, oxoacyl- and enoyl-reducing) | H+ + NADH + (2E)-Dodecenoyl-[acp] -> NAD + Dodecanoyl-ACP | cytosol | 1.3.1.9 | CP011968_1_1127 or CP011968_1_2815 or CP011968_1_847 | -
rxn05345_c0: dodecanoyl-[acyl-carrier-protein]:malonyl-[acyl-carrier-protein] C-acyltransferase (decarboxylating) | H+ + Dodecanoyl-ACP + Malonyl-acyl-carrierprotein- -> CO2 + 3-oxotetradecanoyl-acp + ACP | cytosol | 2.3.1.180 | CP011968_1_1126 or CP011968_1_1129 or CP011968_1_1131 or CP011968_1_2815 or CP011968_1_847 | -
rxn05342_c0: (3R)-3-Hydroxytetradecanoyl-[acyl-carrier-protein]:NADP+ oxidoreductase | NADP + HMA <-> H+ + NADPH + 3-oxotetradecanoyl-acp | cytosol | 1.1.1.100 | CP011968_1_1129 or CP011968_1_2815 or CP011968_1_847 | -
rxn06556_c0: Dodecanoyl-[acyl-carrier-protein] hydrolase | H2O + Dodecanoyl-ACP -> H+ + ACP + ddca | cytosol | 3.1.2.21 | CP011968_1_2055 or CP011968_1_427 | -
rxn09452_c0: acyl-coenzyme A ligase | ATP + CoA + ddca -> PPi + H+ + AMP + Lauroyl-CoA | cytosol | 6.2.1.2, 6.2.1.3 | - | -
rxn05329_c0: (3R)-3-Hydroxybutanoyl-[acyl-carrier-protein] hydro-lyase | (R)-3-Hydroxybutanoyl-[acyl-carrier protein] -> H2O + But-2-enoyl-[acyl-carrier protein] | cytosol | 4.2.1.59 | CP011968_1_137 | -
rxn05322_c0: Butyryl-[acyl-carrier protein]:malonyl-CoA C-acyltransferase(decarboxylating, oxoacyl- and enoyl-reducing) | H+ + NADH + But-2-enoyl-[acyl-carrier protein] -> NAD + Butyryl-ACP | cytosol | 1.3.1.9 | CP011968_1_1127 or CP011968_1_2815 or CP011968_1_847 | -
rxn05346_c0: butyryl-[acyl-carrier protein]:malonyl-[acyl-carrier-protein] C-acyltransferase (decarboxylating) | H+ + Butyryl-ACP + Malonyl-acyl-carrierprotein- -> CO2 + 3-Oxohexanoyl-[acp] + ACP | cytosol | 2.3.1.180 | CP011968_1_1126 or CP011968_1_1129 or CP011968_1_1131 or CP011968_1_2815 or CP011968_1_847 | -
rxn05337_c0: (3R)-3-Hydroxyhexanoyl-[acyl-carrier-protein]:NADP+ oxidoreductase | NADP + D-3-Hydroxyhexanoyl-[acp] <-> H+ + NADPH + 3-Oxohexanoyl-[acp] | cytosol | 1.1.1.100 | CP011968_1_1129 or CP011968_1_2815 or CP011968_1_847 | -
rxn07981_c0: 3-hydroxyacyl-[acyl-carrier-protein] dehydratase (n-C4:0) | (R)-3-Hydroxyacyl-[acyl-carrier protein] <-> H2O + But-2-enoyl-[acyl-carrier protein] | cytosol | 4.2.1.59 | CP011968_1_137 | -
rxn05330_c0: (3R)-3-Hydroxybutanoyl-[acyl-carrier-protein] hydro-lyase | D-3-Hydroxyhexanoyl-[acp] <-> H2O + (2E)-Hexenoyl-[acp] | cytosol | 4.2.1.59 | CP011968_1_1129 or CP011968_1_137 or CP011968_1_2815 or CP011968_1_847 | -
rxn05326_c0: Hexanoyl-[acyl-carrier protein]:malonyl-CoA C-acyltransferase(decarboxylating, oxoacyl- and enoyl-reducing) | H+ + NADH + (2E)-Hexenoyl-[acp] -> NAD + Hexanoyl-ACP | cytosol | 1.3.1.9 | CP011968_1_1127 or CP011968_1_2815 or CP011968_1_847 | -
rxn05350_c0: hexanoyl-[acyl-carrier protein]:malonyl-[acyl-carrier-protein] C-acyltransferase (decarboxylating) | H+ + Hexanoyl-ACP + Malonyl-acyl-carrierprotein- -> CO2 + 3-oxooctanoyl-acp + ACP | cytosol | 2.3.1.180 | CP011968_1_1126 or CP011968_1_1129 or CP011968_1_1131 or CP011968_1_2815 or CP011968_1_847 | -
rxn05341_c0: (3R)-3-Hydroxyoctanoyl-[acyl-carrier-protein]:NADP+ oxidoreductase | NADP + (R)-3-Hydroxyoctanoyl-[acyl-carrier protein] <-> H+ + NADPH + 3-oxooctanoyl-acp | cytosol | 1.1.1.100 | CP011968_1_1129 or CP011968_1_2815 or CP011968_1_847 | -
rxn05332_c0: (3R)-3-Hydroxypalmitoyl-[acyl-carrier-protein] hydro-lyase | R-3-hydroxypalmitoyl-acyl-carrierprotein- <-> H2O + (2E)-Hexadecenoyl-[acp] | cytosol | 4.2.1.59 | CP011968_1_1129 or CP011968_1_137 or CP011968_1_2815 or CP011968_1_847 | -
rxn05328_c0: Hexadecanoyl-[acyl-carrier protein]:malonyl-CoA C-acyltransferase(decarboxylating, oxoacyl- and enoyl-reducing) | H+ + NADH + (2E)-Hexadecenoyl-[acp] -> NAD + hexadecanoyl-acp | cytosol | 1.3.1.9 | CP011968_1_1127 or CP011968_1_2815 or CP011968_1_847 | -
rxn08392_c0: trans hexadecenoyl-[acp] reductase | H+ + NADH + (2E)-Hexadecenoyl-[acp] -> NAD + Palmitoyl-ACP | cytosol | 1.3.1.9 | CP011968_1_1127 | -
rxn08001_c0: 3-oxoacyl-[acyl-carrier-protein] synthase (n-C18:0) | H+ + Malonyl-acyl-carrierprotein- + Palmitoyl-ACP -> CO2 + ACP + 3-Oxooctadecanoyl-[acyl-carrier protein] | cytosol | 2.3.1.179, 2.3.1.41 | CP011968_1_1131 | -
rxn07992_c0: 3-oxoacyl-[acyl-carrier-protein] reductase (n-C18:0) | H+ + NADPH + 3-Oxooctadecanoyl-[acyl-carrier protein] <-> NADP + R-3-Hydroxyoctadecanoyl-acyl-carrierprotein- | cytosol | 1.1.1.100 | CP011968_1_1129 | -
rxn07979_c0: 3-hydroxyacyl-[acyl-carrier-protein] dehydratase (n-C18:0) | R-3-Hydroxyoctadecanoyl-acyl-carrierprotein- -> H2O + trans-octadec-2-enoyl-[acyl-carrier protein] | cytosol | 4.2.1.59 | CP011968_1_137 | -
rxn05334_c0: (3R)-3-Hydroxybutanoyl-[acyl-carrier-protein] hydro-lyase | (R)-3-Hydroxyoctanoyl-[acyl-carrier protein] -> H2O + (2E)-Octenoyl-[acp] | cytosol | 4.2.1.59 | CP011968_1_1129 or CP011968_1_137 or CP011968_1_2815 or CP011968_1_847 | -
rxn05325_c0: Octanoyl-[acyl-carrier protein]:malonyl-CoA C-acyltransferase(decarboxylating, oxoacyl- and enoyl-reducing) | H+ + NADH + (2E)-Octenoyl-[acp] -> NAD + Octanoyl-ACP | cytosol | 1.3.1.9 | CP011968_1_1127 or CP011968_1_2815 or CP011968_1_847 | -
rxn05343_c0: Octanoyl-[acyl-carrier protein]:malonyl-[acyl-carrier-protein] C-acyltransferase (decarboxylating) | H+ + Octanoyl-ACP + Malonyl-acyl-carrierprotein- -> CO2 + 3-oxodecanoyl-acp + ACP | cytosol | 2.3.1.180 | CP011968_1_1126 or CP011968_1_1129 or CP011968_1_1131 or CP011968_1_2815 or CP011968_1_847 | -
rxn05338_c0: (3R)-3-Hydroxydecanoyl-[acyl-carrier-protein]:NADP+ oxidoreductase | H+ + NADPH + 3-oxodecanoyl-acp -> NADP + (R)-3-Hydroxydecanoyl-[acyl-carrier protein] | cytosol | 1.1.1.100 | CP011968_1_1129 or CP011968_1_2815 or CP011968_1_847 | -
rxn05333_c0: (3R)-3-Hydroxybutanoyl-[acyl-carrier-protein] hydro-lyase | (R)-3-Hydroxydecanoyl-[acyl-carrier protein] <-> H2O + (2E)-Decenoyl-[acp] | cytosol | 4.2.1.59 | CP011968_1_1129 or CP011968_1_137 or CP011968_1_2815 or CP011968_1_847 | -
rxn05327_c0: Decanoyl-[acyl-carrier protein]:malonyl-CoA C-acyltransferase(decarboxylating, oxoacyl- and enoyl-reducing) | H+ + NADH + (2E)-Decenoyl-[acp] -> NAD + Decanoyl-ACP | cytosol | 1.3.1.9 | CP011968_1_1127 or CP011968_1_2815 or CP011968_1_847 | -
rxn05348_c0: Decanoyl-[acyl-carrier protein]:malonyl-[acyl-carrier-protein] C-acyltransferase (decarboxylating) | H+ + Decanoyl-ACP + Malonyl-acyl-carrierprotein- -> CO2 + 3-oxododecanoyl-acp + ACP | cytosol | 2.3.1.180 | CP011968_1_1126 or CP011968_1_1129 or CP011968_1_1131 or CP011968_1_2815 or CP011968_1_847 | -
rxn05340_c0: (3R)-3-Hydroxydodecanoyl-[acyl-carrier-protein]:NADP+ oxidoreductase | NADP + D-3-Hydroxydodecanoyl-[acp] <-> H+ + NADPH + 3-oxododecanoyl-acp | cytosol | 1.1.1.100 | CP011968_1_1129 or CP011968_1_2815 or CP011968_1_847 | -
rxn08433_c0: fatty-acyl-ACP hydrolase | H2O + Decanoyl-ACP -> H+ + ACP + Decanoate | cytosol | 3.1.2.14 | - | -
rxn09453_c0: fatty-acid--CoA ligase (decanoate), peroxisomal | ATP + CoA + Decanoate -> PPi + H+ + AMP + Decanoyl-CoA | cytosol | 6.2.1.2, 6.2.1.3 | - | -
rxn08438_c0: fatty-acyl-ACP hydrolase | H2O + Octanoyl-ACP -> H+ + ACP + octanoate | cytosol | 3.1.2.14 | - | -
rxn09444_c0: octanoyl-CoA ligase | ATP + CoA + octanoate -> PPi + H+ + AMP + Octanoyl-CoA | cytosol | 6.2.1.2, 6.2.1.3 | - | -
rxn05335_c0: (3R)-3-Hydroxypalmitoyl-[acyl-carrier-protein] hydro-lyase | HMA <-> H2O + (2E)-Tetradecenoyl-[acp] | cytosol | 4.2.1.59 | CP011968_1_1129 or CP011968_1_137 or CP011968_1_2815 or CP011968_1_847 | -
rxn05323_c0: Tetradecanoyl-[acyl-carrier protein]:malonyl-CoA C-acyltransferase(decarboxylating, oxoacyl- and enoyl-reducing) | H+ + NADH + (2E)-Tetradecenoyl-[acp] -> NAD + Myristoyl-ACP | cytosol | 1.3.1.9 | CP011968_1_1127 or CP011968_1_2815 or CP011968_1_847 | -
rxn05344_c0: Tetradecanoyl-[acyl-carrier protein]:malonyl-[acyl-carrier-protein] C-acyltransferase (decarboxylating) | H+ + Myristoyl-ACP + Malonyl-acyl-carrierprotein- -> CO2 + 3-oxohexadecanoyl-acp + ACP | cytosol | 2.3.1.180 | CP011968_1_1126 or CP011968_1_1129 or CP011968_1_1131 or CP011968_1_2815 or CP011968_1_847 | -
rxn05336_c0: (3R)-3-Hydroxypalmitoyl-[acyl-carrier-protein]:NADP+ oxidoreductase | NADP + R-3-hydroxypalmitoyl-acyl-carrierprotein- <-> H+ + NADPH + 3-oxohexadecanoyl-acp | cytosol | 1.1.1.100 | CP011968_1_1129 or CP011968_1_2815 or CP011968_1_847 | -
rxn08434_c0: fatty-acyl-ACP hydrolase | H2O + Myristoyl-ACP -> H+ + ACP + Myristic acid | cytosol | 3.1.2.14 | - | -
rxn05736_c0: acyl-coenzyme A ligase | ATP + CoA + Myristic acid -> PPi + H+ + AMP + Myristoyl-CoA | cytosol | 6.2.1.2, 6.2.1.3 | - | -
rxn05339_c0: (3R)-3-Hydroxybutanoyl-[acyl-carrier protein]:NADP+ oxidoreductase | NADP + (R)-3-Hydroxybutanoyl-[acyl-carrier protein] <-> H+ + NADPH + Acetoacetyl-ACP | cytosol | 1.1.1.100 | CP011968_1_1129 or CP011968_1_2815 or CP011968_1_847 | -
rxn05347_c0: Acyl-[acyl-carrier-protein]:malonyl-[acyl-carrier-protein] C-acyltransferase (decarboxylating) | H+ + Malonyl-acyl-carrierprotein- + Acetyl-ACP -> CO2 + Acetoacetyl-ACP + ACP | cytosol | 2.3.1.180 | CP011968_1_1126 or CP011968_1_1129 or CP011968_1_1131 or CP011968_1_2815 or CP011968_1_847 | -
rxn05360_c0: 4-methyl-3-oxo-hexanoyl-ACP:NADP+ oxidoreductase | H+ + NADPH + 4-methyl-3-oxo-hexanoyl-ACP <-> NADP + 4-methyl-3-hydroxy-hexanoyl-ACP | cytosol | 1.1.1.100 | CP011968_1_1129 | -
rxn05364_c0: 6-methyl-3-oxo-octanoyl-ACP:NADP+ oxidoreductase | H+ + NADPH + 6-methyl-3-oxo-octanoyl-ACP <-> NADP + 6-methyl-3-hydroxy-octanoyl-ACP | cytosol | 1.1.1.100 | CP011968_1_1129 | -
rxn05368_c0: 8-methyl-3-oxo-decanoyl-ACP:NADP+ oxidoreductase | H+ + NADPH + 8-methyl-3-oxo-decanoyl-ACP <-> NADP + 8-methyl-3-hydroxy-decanoyl-ACP | cytosol | 1.1.1.100 | CP011968_1_1129 | -
rxn05372_c0: 10-methyl-3-oxo-dodecanoyl-ACP:NADP+ oxidoreductase | H+ + NADPH + 10-methyl-3-oxo-dodecanoyl-ACP <-> NADP + 10-methyl-3-hydroxy-dodecanoyl-ACP | cytosol | 1.1.1.100 | CP011968_1_1129 | -
rxn05376_c0: 12-methyl-3-oxo-tetra-decanoyl-ACP:NADP+ oxidoreductase | H+ + NADPH + 12-methyl-3-oxo-tetra-decanoyl-ACP <-> NADP + 12-methyl-3-hydroxy-tetra-decanoyl-ACP | cytosol | 1.1.1.100 | CP011968_1_1129 | -
rxn05380_c0: 14-methyl-3-oxo-hexa-decanoyl-ACP:NADP+ oxidoreductase | H+ + NADPH + 14-methyl-3-oxo-hexa-decanoyl-ACP <-> NADP + 14-methyl-3-hydroxy-hexa-decanoyl-ACP | cytosol | 1.1.1.100 | CP011968_1_1129 | -
rxn05385_c0: 5-methyl-3-oxo-hexanoyl-ACP:NADP+ oxidoreductase | H+ + NADPH + 5-methyl-3-oxo-hexanoyl-ACP <-> NADP + 5-methyl-3-hydroxy-hexanoyl-ACP | cytosol | 1.1.1.100 | CP011968_1_1129 | -
rxn05389_c0: 7-methyl-3-oxo-octanoyl-ACP:NADP+ oxidoreductase | H+ + NADPH + 7-methyl-3-oxo-octanoyl-ACP <-> NADP + 7-methyl-3-hydroxy-octanoyl-ACP | cytosol | 1.1.1.100 | CP011968_1_1129 | -
rxn05393_c0: 9-methyl-3-oxo-decanoyl-ACP:NADP+ oxidoreductase | H+ + NADPH + 9-methyl-3-oxo-decanoyl-ACP <-> NADP + 9-methyl-3-hydroxy-decanoyl-ACP | cytosol | 1.1.1.100 | CP011968_1_1129 | -
rxn05397_c0: 11-methyl-3-oxo-dodecanoyl-ACP:NADP+ oxidoreductase | H+ + NADPH + 11-methyl-3-oxo-dodecanoyl-ACP <-> NADP + 11-methyl-3-hydroxy-dodecanoyl-ACP | cytosol | 1.1.1.100 | CP011968_1_1129 | -
rxn05401_c0: 13-methyl-3-oxo-tetra-decanoyl-ACP:NADP+ oxidoreductase | H+ + NADPH + 13-methyl-3-oxo-tetra-decanoyl-ACP <-> NADP + 13-methyl-3-hydroxy-tetra-decanoyl-ACP | cytosol | 1.1.1.100 | CP011968_1_1129 | -
rxn05405_c0: 15-methyl-3-oxo-hexa-decanoyl-ACP:NADP+ oxidoreductase | H+ + NADPH + 15-methyl-3-oxo-hexa-decanoyl-ACP <-> NADP + 15-methyl-3-hydroxy-hexa-decanoyl-ACP | cytosol | 1.1.1.100 | CP011968_1_1129 | -
rxn05410_c0: 4-methyl-3-oxo-pentanoyl-ACP:NADP+ oxidoreductase | H+ + NADPH + 4-methyl-3-oxo-pentanoyl-ACP <-> NADP + 4-methyl-3-hydroxy-pentanoyl-ACP | cytosol | 1.1.1.100 | CP011968_1_1129 | -
rxn05414_c0: 6-methyl-3-oxo-heptanoyl-ACP:NADP+ oxidoreductase | H+ + NADPH + 6-methyl-3-oxo-heptanoyl-ACP <-> NADP + 6-methyl-3-hydroxy-heptanoyl-ACP | cytosol | 1.1.1.100 | CP011968_1_1129 | -
rxn05418_c0: 8-methyl-3-oxo-nonanoyl-ACP:NADP+ oxidoreductase | H+ + NADPH + 8-methyl-3-oxo-nonanoyl-ACP <-> NADP + 8-methyl-3-hydroxy-nonanoyl-ACP | cytosol | 1.1.1.100 | CP011968_1_1129 | -
rxn05422_c0: 10-methyl-3-oxo-undecanoyl-ACP:NADP+ oxidoreductase | H+ + NADPH + 10-methyl-3-oxo-undecanoyl-ACP <-> NADP + 10-methyl-3-hydroxy-undecanoyl-ACP | cytosol | 1.1.1.100 | CP011968_1_1129 | -
rxn05426_c0: 12-methyl-3-oxo-tridecanoyl-ACP:NADP+ oxidoreductase | H+ + NADPH + 12-methyl-3-oxo-tridecanoyl-ACP <-> NADP + 12-methyl-3-hydroxy-tridecanoyl-ACP | cytosol | 1.1.1.100 | CP011968_1_1129 | -
rxn05430_c0: 14-methyl-3-oxo-pentadecanoyl-ACP:NADP+ oxidoreductase | H+ + NADPH + 14-methyl-3-oxo-pentadecanoyl-ACP <-> NADP + 14-methyl-3-hydroxy-pentadecanoyl-ACP | cytosol | 1.1.1.100 | CP011968_1_1129 | -
rxn05461_c0: 3-Hydroxyoctodecanoyl-ACP:NADP+ oxidoreductase | H+ + NADPH + 3-Oxooctodecanoyl-ACP <-> NADP + 3-Hydroxyoctodecanoyl-ACP | cytosol | 1.1.1.100 | CP011968_1_1129 | -
rxn05994_c0: acyl-[acyl-carrier-protein]:NAD+ oxidoreductase | H+ + NADH + trans-2,3-Dehydroacyl-[acyl-carrier protein] -> NAD + Acyl-[acyl-carrier protein] | cytosol | 1.3.1.9 | CP011968_1_1127 | -
rxn06698_c0: (3R)-3-Hydroxypalmitoyl-[acyl-carrier protein] hydro-lyase | R-3-hydroxypalmitoyl-acyl-carrierprotein- <-> H2O + 2-Hexadecenoyl-[acyl-carrier protein] | cytosol | 4.2.1.59 | CP011968_1_137 | -
rxn07579_c0: rxn07579 | H+ + NADH + (2E)-Octadecenoyl-[acp] -> NAD + Stearoyl-[acyl-carrier protein] | cytosol | 1.3.1.9 | CP011968_1_1127 | -
rxn34724_c0: RXN-9548 | H2O + Stearoyl-[acyl-carrier protein] -> H+ + ACP + ocdca | cytosol | 3.1.2.14 | - | -
rxn09449_c0: acyl-coenzyme A ligase | ATP + CoA + ocdca -> PPi + H+ + AMP + strcoa | cytosol | 6.2.1.2, 6.2.1.3 | - | -
rxn07997_c0: 3-oxoacyl-[acyl-carrier-protein] synthase (n-C12:1) | H+ + Malonyl-acyl-carrierprotein- + cis-dec-3-enoyl-[acyl-carrier protein] -> CO2 + ACP + 3-oxo-cis-dodec-5-enoyl-[acyl-carrier protein] | cytosol | 2.3.1.179, 2.3.1.41 | CP011968_1_1131 | -
rxn07987_c0: 3-oxoacyl-[acyl-carrier-protein] reductase (n-C12:1) | H+ + NADPH + 3-oxo-cis-dodec-5-enoyl-[acyl-carrier protein] <-> NADP + (R)-3-hydroxy-cis-dodec-5-enoyl-[acyl-carrier protein] | cytosol | 1.1.1.100 | CP011968_1_1129 | -
rxn07976_c0: 3-hydroxyacyl-[acyl-carrier-protein] dehydratase (n-C12:1) | (R)-3-hydroxy-cis-dodec-5-enoyl-[acyl-carrier protein] -> H2O + trans-3-cis-5-dodecenoyl-[acyl-carrier protein] | cytosol | 4.2.1.59 | CP011968_1_137 | -
rxn08386_c0: enoyl-[acyl-carrier-protein] reductase (NADH) (n-C12:1) | H+ + NADH + trans-3-cis-5-dodecenoyl-[acyl-carrier protein] <-> NAD + cis-dodec-5-enoyl-[acyl-carrier protein] | cytosol | 1.3.1.9 | CP011968_1_1127 | -
rxn07998_c0: 3-oxoacyl-[acyl-carrier-protein] synthase (n-C14:1) | H+ + Malonyl-acyl-carrierprotein- + cis-dodec-5-enoyl-[acyl-carrier protein] -> CO2 + ACP + 3-oxo-cis-myristol-7-eoyl-[acyl-carrier protein] | cytosol | 2.3.1.179, 2.3.1.41 | CP011968_1_1131 | -
rxn07989_c0: 3-oxoacyl-[acyl-carrier-protein] reductase (n-C14:1) | H+ + NADPH + 3-oxo-cis-myristol-7-eoyl-[acyl-carrier protein] <-> NADP + (R)-3-hydroxy-cis-myristol-7-eoyl-[acyl-carrier protein] | cytosol | 1.1.1.100 | CP011968_1_1129 | -
rxn07977_c0: 3-hydroxyacyl-[acyl-carrier-protein] dehydratase (n-C14:1) | (R)-3-hydroxy-cis-myristol-7-eoyl-[acyl-carrier protein] -> H2O + trans-3-cis-7-myristoleoyl-[acyl-carrier protein] | cytosol | 4.2.1.59 | CP011968_1_137 | -
rxn08390_c0: enoyl-[acyl-carrier-protein] reductase (NADH) (n-C14:1) | H+ + NADH + trans-3-cis-7-myristoleoyl-[acyl-carrier protein] <-> NAD + Tetradecenoyl-ACP | cytosol | 1.3.1.9 | CP011968_1_1127 | -
rxn08000_c0: 3-oxoacyl-[acyl-carrier-protein] synthase (n-C16:1) | H+ + Malonyl-acyl-carrierprotein- + Tetradecenoyl-ACP -> CO2 + ACP + 3-oxo-cis-palm-9-eoyl-[acyl-carrier protein] | cytosol | 2.3.1.179, 2.3.1.41 | CP011968_1_1131 | -
rxn07991_c0: 3-oxoacyl-[acyl-carrier-protein] reductase (n-C16:1) | H+ + NADPH + 3-oxo-cis-palm-9-eoyl-[acyl-carrier protein] <-> NADP + (R)-3-hydroxy-cis-palm-9-eoyl-[acyl-carrier protein] | cytosol | 1.1.1.100 | CP011968_1_1129 | -
rxn07978_c0: 3-hydroxyacyl-[acyl-carrier-protein] dehydratase (n-C16:1) | (R)-3-hydroxy-cis-palm-9-eoyl-[acyl-carrier protein] -> H2O + trans-3-cis-9-palmitoleoyl-[acyl-carrier protein] | cytosol | 4.2.1.59 | CP011968_1_137 | -
rxn08394_c0: enoyl-[acyl-carrier-protein] reductase (NADH) (n-C16:1) | H+ + NADH + trans-3-cis-9-palmitoleoyl-[acyl-carrier protein] <-> NAD + Hexadecenoyl-ACP | cytosol | 1.3.1.9 | CP011968_1_1127 | -
rxn08002_c0: 3-oxoacyl-[acyl-carrier-protein] synthase (n-C18:1) | H+ + Malonyl-acyl-carrierprotein- + Hexadecenoyl-ACP -> CO2 + ACP + 3-oxo-cis-vacc-11-enoyl-[acyl-carrier protein] | cytosol | 2.3.1.179, 2.3.1.41 | CP011968_1_1131 | -
rxn07993_c0: 3-oxoacyl-[acyl-carrier-protein] reductase (n-C18:1) | H+ + NADPH + 3-oxo-cis-vacc-11-enoyl-[acyl-carrier protein] <-> NADP + (R)-3-hydroxy-cis-vacc-11-enoyl-[acyl-carrier protein] | cytosol | 1.1.1.100 | CP011968_1_1129 | -
rxn07980_c0: 3-hydroxyacyl-[acyl-carrier-protein] dehydratase (n-C18:1) | (R)-3-hydroxy-cis-vacc-11-enoyl-[acyl-carrier protein] -> H2O + trans-3-cis-11-vacceoyl-[acyl-carrier protein] | cytosol | 4.2.1.59 | CP011968_1_137 | -
rxn08398_c0: enoyl-[acyl-carrier-protein] reductase (NADH) (n-C18:1) | H+ + NADH + trans-3-cis-11-vacceoyl-[acyl-carrier protein] <-> NAD + Octadecenoyl-ACP | cytosol | 1.3.1.9 | CP011968_1_1127 | -
rxn08448_c0: fatty-acid-CoA ligase (decanoate transport via vectoral Co-A coupling) | ATP [cytosol] + CoA [cytosol] + H+ [extracellular space] + Decanoate [extracellular space] -> PPi [cytosol] + 2 H+ [cytosol] + AMP [cytosol] + Decanoyl-CoA [cytosol] | several | 6.2.1.2, 6.2.1.3 | - | -
rxn08449_c0: fatty-acid-CoA ligase (dodecanoate transport via vectoral Co-A coupling) | ATP [cytosol] + CoA [cytosol] + H+ [extracellular space] + ddca [extracellular space] -> PPi [cytosol] + 2 H+ [cytosol] + AMP [cytosol] + Lauroyl-CoA [cytosol] | several | 6.2.1.2, 6.2.1.3 | - | -
rxn08450_c0: fatty-acid-CoA ligase (tetradecanoate transport via vectoral Co-A coupling) | ATP [cytosol] + CoA [cytosol] + H+ [extracellular space] + Myristic acid [extracellular space] -> PPi [cytosol] + 2 H+ [cytosol] + AMP [cytosol] + Myristoyl-CoA [cytosol] | several | 6.2.1.2, 6.2.1.3 | - | -
rxn08451_c0: fatty-acid-CoA ligase (tetradecenoate transport via vectoral Co-A coupling) | ATP [cytosol] + CoA [cytosol] + H+ [extracellular space] + tetradecenoate [extracellular space] -> PPi [cytosol] + H+ [cytosol] + AMP [cytosol] + Tetradecenoyl-CoA [cytosol] | several | 6.2.1.2, 6.2.1.3 | - | -
rxn08452_c0: fatty-acid-CoA ligase (hexadecanoate transport via vectoral Co-A coupling) | ATP [cytosol] + CoA [cytosol] + H+ [extracellular space] + Palmitate [extracellular space] -> PPi [cytosol] + 2 H+ [cytosol] + AMP [cytosol] + Palmitoyl-CoA [cytosol] | several | 6.2.1.2, 6.2.1.3 | - | -
rxn08453_c0: fatty-acid-CoA ligase (hexadecenoate transport via vectoral Co-A coupling) | ATP [cytosol] + CoA [cytosol] + H+ [extracellular space] + hexadecenoate [extracellular space] -> PPi [cytosol] + H+ [cytosol] + AMP [cytosol] + Hexadecenoyl-CoA [cytosol] | several | 6.2.1.2, 6.2.1.3 | - | -
rxn08454_c0: fatty-acid-CoA ligase (octadecanoate transport via vectoral Co-A coupling) | ATP [cytosol] + CoA [cytosol] + H+ [extracellular space] + ocdca [extracellular space] -> PPi [cytosol] + 2 H+ [cytosol] + AMP [cytosol] + strcoa [cytosol] | several | 6.2.1.2, 6.2.1.3 | - | -
rxn08455_c0: fatty-acid-CoA ligase (octadecenoate transport via vectoral Co-A coupling) | ATP [cytosol] + CoA [cytosol] + H+ [extracellular space] + octadecenoate [extracellular space] -> PPi [cytosol] + H+ [cytosol] + AMP [cytosol] + Octadecenoyl-CoA [cytosol] | several | 6.2.1.2, 6.2.1.3 | - | -
rxn08456_c0: fatty-acid-CoA ligase (hexanoate transport via vectoral Co-A coupling) | ATP [cytosol] + CoA [cytosol] + H+ [extracellular space] + Hexanoate [extracellular space] -> PPi [cytosol] + 2 H+ [cytosol] + AMP [cytosol] + Hexanoyl-CoA [cytosol] | several | 6.2.1.2, 6.2.1.3 | - | -
rxn08457_c0: fatty-acid-CoA ligase (octanoate transport via vectoral Co-A coupling) | ATP [cytosol] + CoA [cytosol] + H+ [extracellular space] + octanoate [extracellular space] -> PPi [cytosol] + 2 H+ [cytosol] + AMP [cytosol] + Octanoyl-CoA [cytosol] | several | 6.2.1.2, 6.2.1.3 | - | -
rxn09447_c0: fatty-acid--CoA ligase (octadecynoate) | ATP + CoA + octadecynoate -> PPi + AMP + Octadecynoyl-CoA | cytosol | 6.2.1.2, 6.2.1.3 | - | -
rxn09456_c0: fatty-acyl-ACP hydrolase | H2O + Octadecanoyl-ACP -> H+ + ACP + ocdca | cytosol | 3.1.2.14 | - | -
rxn10019_c0: fatty-acid--CoA ligase (Iso-C16:1) | ATP + CoA + Fatty acid (Iso-C16:1) <-> PPi + H+ + AMP + Iso-C16:1 CoA | cytosol | 6.2.1.2, 6.2.1.3 | - | -
rxn10020_c0: fatty-acid--CoA ligase (anteiso-C17:1) | ATP + CoA + Fatty acid (Anteiso-C17:1) <-> PPi + H+ + AMP + Anteiso-C17:1 CoA | cytosol | 6.2.1.2, 6.2.1.3 | - | -
rxn10021_c0: fatty-acid--CoA ligase (Iso-C17:1) | ATP + CoA + Fatty acid (Iso-C17:1) <-> PPi + H+ + AMP + Iso-C17:1 CoA | cytosol | 6.2.1.2, 6.2.1.3 | - | -
rxn10404_c0: fatty-acid--CoA ligase (Iso-C14:0) | ATP + CoA + fa1 -> PPi + AMP + Iso-C14:0 CoA | cytosol | 6.2.1.2, 6.2.1.3 | - | -
rxn10405_c0: fatty-acid--CoA ligase (anteiso-C15:0) | ATP + CoA + fa4 -> PPi + AMP + Anteiso-C15:0 CoA | cytosol | 6.2.1.2, 6.2.1.3 | - | -
rxn10406_c0: fatty-acid--CoA ligase (Iso-C15:0) | ATP + CoA + fa3 -> PPi + AMP + Iso-C15:0 CoA | cytosol | 6.2.1.2, 6.2.1.3 | - | -
rxn10407_c0: fatty-acid--CoA ligase (Iso-C16:0) | ATP + CoA + fa6 -> PPi + AMP + Iso-C16:0 CoA | cytosol | 6.2.1.2, 6.2.1.3 | - | -
rxn10409_c0: fatty-acid--CoA ligase (Iso-C17:0) | ATP + CoA + fa11 -> PPi + AMP + Iso-C17:0 CoA | cytosol | 6.2.1.2, 6.2.1.3 | - | -
rxn12282_c0: acyl coa transferase (c18:1(c9)) | ATP + CoA + Oleate -> PPi + H+ + AMP + cis-octadec-9-enoyl-coa | cytosol | 6.2.1.2, 6.2.1.3 | - | -
rxn13667_c0: b-ketoacyl synthetase (Iso-C14:0) | 12 H+ + 8 NADPH + 4 Malonyl-acyl-carrierprotein- + Iso-C6:0 ACP -> 4 H2O + 4 CO2 + 8 NADP + 4 ACP + Iso-C14:0 ACP | cytosol | 2.3.1.179, 2.3.1.41 | CP011968_1_1131 | -
rxn13668_c0: b-ketoacyl synthetase (Iso-C15:0) | 12 H+ + 8 NADPH + 4 Malonyl-acyl-carrierprotein- + Iso-C7:0 ACP -> 4 H2O + 4 CO2 + 8 NADP + 4 ACP + iso-C15:0 ACP | cytosol | 2.3.1.179, 2.3.1.41 | CP011968_1_1131 | -
rxn13669_c0: b-ketoacyl synthetase (C15:0) | 15 H+ + 10 NADPH + 5 Malonyl-acyl-carrierprotein- + Fatty Acid (n-C5:0 ACP) -> 5 H2O + 5 CO2 + 10 NADP + 5 ACP + pentadecanoyl-ACP (n-C15:0ACP) | cytosol | 2.3.1.179, 2.3.1.41 | CP011968_1_1131 | -
rxn13671_c0: b-ketoacyl synthetase (Iso-C16:0) | 15 H+ + 10 NADPH + 5 Malonyl-acyl-carrierprotein- + Iso-C6:0 ACP -> 5 H2O + 5 CO2 + 10 NADP + 5 ACP + Iso-C16:0 ACP | cytosol | 2.3.1.179, 2.3.1.41 | CP011968_1_1131 | -
rxn13673_c0: b-ketoacyl synthetase (C17:0) | 18 H+ + 12 NADPH + 6 Malonyl-acyl-carrierprotein- + Fatty Acid (n-C5:0 ACP) -> 6 H2O + 6 CO2 + 12 NADP + 6 ACP + heptadecanoyl-ACP (n-C17:0ACP) | cytosol | 2.3.1.179, 2.3.1.41 | CP011968_1_1131 | -